One subsystem of GCA_023347275.1 (dienerlab/2026_strain_course), a genome-scale metabolic model of an organism or community that the file does not name: 3 reactions and 1 gene.

1. Allantoin amidohydrolase, EC 3.5.2.5
   H2O + Allantoin => Allantoate  (cytosol)
   Genes: CP094468_1_140

2. Allantoin amidohydrolase, EC 3.5.2.5
   H2O + (R)-Allantoin => Allantoate  (cytosol)
   Genes: CP094468_1_140

3. (S)(+)-Allantoin amidohydrolase, EC 3.5.2.5
   H2O + (S)-(+)-allantoin => Allantoate  (cytosol)
   Genes: CP094468_1_140

Subsystem: allantoin degradation to ureidoglycolate II (ammonia producing)